Methane metabolism - Burkholderia thailandensis E264
KEGG pathway bte00680
Organism: Burkholderia thailandensis E264 (Prokaryotes > Bacteria > Betaproteobacteria > Burkholderia)
The steps and any description are KEGG's general ones. This genome's genes are matched to them by orthology.
Class: Metabolism > Energy metabolism

Methane is metabolized principally by methanotrophs and methanogens in the global carbon cycle. Methanotrophs consume methane as the only source of carbon, while methanogens produce methane as a metabolic byproduct. Methylotrophs, which are microorganisms that can obtain energy for growth by oxidizing one-carbon compounds, such as methanol and methane, are situated between methanotrophs and methanogens. Methanogens can obtain energy for growth by converting a limited number of substrates to methane under anaerobic conditions. Three types of methanogenic pathways are known: CO2 to methane, methanol to methane, and acetate to methane. Methanogens use 2-mercaptoethanesulfonate (CoM; coenzyme M) as the terminal methyl carrier in methanogenesis and have four enzymes for CoM biosynthesis. Coenzyme B-Coenzyme M heterodisulfide reductase (Hdr), requiring for the final reaction steps of methanogenic pathway, is divided into two types: cytoplasmic HdrABC in most methanogens and membrane-bound HdrED in Methanosarcina species. In methanotrophs and methyltrophs methane is oxidized to form formaldehyde, which is at the diverging point for further oxidation to CO2 for energy source and assimilation for biosynthesis. There are three pathways that convert formaldehyde to C2 or C3 compounds: serine pathway, ribulose monophosphate pathway, and xylulose monophosphate pathway. The first two pathways are found in prokaryotes and the third is found in yeast. As a special case of methylotrophs, various amines can be used as carbon sources in trimethylamine metabolism.

Serine biosynthesis, glycerate-3P => serine (module M00020, complete in this genome)
Step 1: 3-Phospho-D-glycerate => 3-Phosphonooxypyruvate. 3-Phospho-D-glycerate + NAD+ <=> 3-Phosphonooxypyruvate + NADH + H+ (R01513, EC 1.1.1.95). Catalysed by D-3-phosphoglycerate dehydrogenase / 2-oxoglutarate reductase: BTH_I0123, serA (BTH_I2885), BTH_II0982.
Step 2: 3-Phosphonooxypyruvate => O-Phospho-L-serine. O-Phospho-L-serine + 2-Oxoglutarate <=> 3-Phosphonooxypyruvate + L-Glutamate (R04173, EC 2.6.1.52). Catalysed by phosphoserine aminotransferase: serC (BTH_I1634), BTH_I1966.
Step 3: O-Phospho-L-serine => L-Serine. O-Phospho-L-serine + H2O <=> L-Serine + Orthophosphate (R00582, EC 3.1.3.3). Catalysed by phosphoserine phosphatase: BTH_I2264, BTH_II0148.

Formaldehyde assimilation, xylulose monophosphate pathway (module M00344, partly present)
Step 1: Formaldehyde => Glycerone. Reaction R01440. No gene is listed for this step.
Step 2: Glycerone => Glycerone phosphate. ATP + Glycerone <=> ADP + Glycerone phosphate (R01011, EC 2.7.1.29). Catalysed by triose/dihydroxyacetone kinase / FAD-AMP lyase (cyclizing): BTH_I2329.
Step 3: Glycerone phosphate <=> D-Fructose 1,6-bisphosphate. D-Fructose 1,6-bisphosphate <=> Glycerone phosphate + D-Glyceraldehyde 3-phosphate (R01068, EC 4.1.2.13). Catalysed by fructose-bisphosphate aldolase, class II: fba (BTH_I0665).
Step 4: D-Fructose 1,6-bisphosphate => D-Fructose 6-phosphate. D-Fructose 1,6-bisphosphate + H2O <=> D-Fructose 6-phosphate + Orthophosphate (R00762, EC 3.1.3.11). Catalysed by fructose-1,6-bisphosphatase I: cbbF (BTH_I1604).

Further reactions
  Glycine => L-Serine. 5,10-Methylenetetrahydrofolate + Glycine + H2O <=> Tetrahydrofolate + L-Serine (R00945, EC 2.1.2.1). Catalysed by glycine hydroxymethyltransferase: BTH_I1379, glyA (BTH_II1868).
  2-Phospho-D-glycerate <=> Phosphoenolpyruvate. 2-Phospho-D-glycerate <=> Phosphoenolpyruvate + H2O (R00658, EC 4.2.1.11). Catalysed by enolase 1/2/3: eno (BTH_I1894).
  Phosphoenolpyruvate => Oxaloacetate. Orthophosphate + Oxaloacetate <=> H2O + Phosphoenolpyruvate + CO2 (R00345, EC 4.1.1.31). Catalysed by phosphoenolpyruvate carboxylase: ppc (BTH_I0871).
  Oxaloacetate => (S)-Malate. (S)-Malate + NAD+ <=> Oxaloacetate + NADH + H+ (R00342, EC 1.1.1.37). Catalysed by malate dehydrogenase: BTH_II0658, BTH_II1617.
  Acetate <=> Acetyl phosphate. ATP + Acetate <=> ADP + Acetyl phosphate (R00315, EC 2.7.2.1). Catalysed by acetate kinase: ackA (BTH_II0416).
  Acetyl phosphate <=> Acetyl-CoA. Acetyl-CoA + Orthophosphate <=> CoA + Acetyl phosphate (R00230, EC 2.3.1.8). Catalysed by phosphate acetyltransferase: BTH_II0417.
  Acetate <=> Acetyl-CoA. ATP + Acetate + CoA <=> AMP + Diphosphate + Acetyl-CoA (R00235, EC 6.2.1.1). Catalysed by acetyl-CoA synthetase: BTH_I2753, BTH_II0927, BTH_II1802, acsA (BTH_II2017).
  (2R)-3-Sulfolactate => 3-Sulfopyruvate. (2R)-3-Sulfolactate + NAD+ <=> 3-Sulfopyruvate + NADH + H+ (R07136, EC 1.1.1.37). Catalysed by malate dehydrogenase: BTH_II0658, BTH_II1617.
  D-Fructose 6-phosphate => D-Fructose 1,6-bisphosphate. ATP + D-Fructose 6-phosphate <=> ADP + D-Fructose 1,6-bisphosphate (R00756, EC 2.7.1.11). Catalysed by 6-phosphofructokinase 2: BTH_II0415.
  L-Serine => 5,10-Methylenetetrahydromethanopterin. L-Serine + 5,6,7,8-Tetrahydromethanopterin <=> 5,10-Methylenetetrahydromethanopterin + Glycine + H2O (R09099, EC 2.1.2.1). Catalysed by glycine hydroxymethyltransferase: BTH_I1379, glyA.
  2-Phospho-D-glycerate <=> 3-Phospho-D-glycerate (R01518, EC 5.4.2.11). Catalysed by 2,3-bisphosphoglycerate-dependent phosphoglycerate mutase: BTH_I0416; 2,3-bisphosphoglycerate-dependent phosphoglycerate mutase: BTH_I1243.
  Formate => CO2. Formate + NAD+ <=> H+ + CO2 + NADH (R00519, EC 1.17.1.9). Catalysed by formate dehydrogenase major subunit: BTH_I1622, BTH_II0707; formate dehydrogenase iron-sulfur subunit: BTH_I1623, fdxH (BTH_II0708); formate dehydrogenase subunit delta: BTH_I1621; formate dehydrogenase subunit gamma: BTH_I1624, BTH_II0709.
  Pyruvate => Phosphoenolpyruvate. ATP + Pyruvate + H2O <=> AMP + Phosphoenolpyruvate + Orthophosphate (R00199, EC 2.7.9.2). Catalysed by pyruvate, water dikinase: ppsA (BTH_I2046).
  Formaldehyde => Formate. Formaldehyde + NAD+ + H2O <=> Formate + NADH + H+ (R00604, EC 1.2.1.46). Catalysed by glutathione-independent formaldehyde dehydrogenase: BTH_II1870.
  S-(Hydroxymethyl)glutathione => S-Formylglutathione. S-(Hydroxymethyl)glutathione + NAD+ <=> S-Formylglutathione + NADH + H+ (R06983, EC 1.1.1.284). Catalysed by S-(hydroxymethyl)glutathione dehydrogenase / alcohol dehydrogenase: BTH_I0686.
  S-Formylglutathione => Formate. S-Formylglutathione + H2O <=> Formate + Glutathione (R00527, EC 3.1.2.12). Catalysed by S-formylglutathione hydrolase: BTH_I0687.

Compounds on the reference map, across all species
CO2; Pyruvate; Acetyl-CoA; Acetate; Oxaloacetate; Glycine; Glyoxylate; Formate; L-Serine; Formaldehyde; Phosphoenolpyruvate; L-Tyrosine; D-Fructose 6-phosphate; Tetrahydrofolate; Glycerone phosphate; D-Glyceraldehyde 3-phosphate; Methanol; 5,10-Methylenetetrahydrofolate; (S)-Malate; Hydroxypyruvate; Glycerone; 3-Phospho-D-glycerate; D-Ribulose 5-phosphate; Methylamine; Acetyl phosphate; D-Xylulose 5-phosphate; CO; D-Glycerate; 2-Oxoadipate; D-Fructose 1,6-bisphosphate; Tyramine; Dimethylamine; Trimethylamine; Sulfoacetaldehyde; 2-Phospho-D-glycerate; Methanofuran; Coenzyme F420; Formylmethanofuran; O-Phospho-L-serine; S-Formylglutathione; N-Methyl-L-glutamate; Reduced coenzyme F420; Trimethylamine N-oxide; 5,6,7,8-Tetrahydromethanopterin; 5-Formyl-5,6,7,8-tetrahydromethanopterin; Methane; 3-Phosphonooxypyruvate; Coenzyme M; 2-(Methylthio)ethanesulfonate; 5,10-Methenyltetrahydromethanopterin; L-Malyl-CoA; 5,10-Methylenetetrahydromethanopterin; 5-Methyl-5,6,7,8-tetrahydromethanopterin; Coenzyme B; 5-Amino-6-(1-D-ribitylamino)uracil; Coenzyme M 7-mercaptoheptanoylthreonine-phosphate heterodisulfide; 3-Sulfopyruvate; D-arabino-Hex-3-ulose 6-phosphate; (2R)-O-Phospho-3-sulfolactate; (2R)-3-Sulfolactate; S-(Hydroxymethyl)glutathione; (R)-(Homo)2-citrate; 2-Oxopimelate; 2-Oxosuberate; 7-Oxoheptanoic acid; 7-Mercaptoheptanoic acid; 7-Mercaptoheptanoylthreonine; (-)-threo-Iso(homo)2-citrate; (R)-(Homo)3-citrate; (-)-threo-Iso(homo)3-citrate; 5-Methyl-H4SPT; Tetrahydrosarcinapterin; Coenzyme F420-3; Coenzyme F420-1; Coenzyme F420-0; 7,8-Didemethyl-8-hydroxy-5-deazariboflavin; (2S)-Lactyl-2-diphospho-5'-guanosine; (2S)-2-Phospholactate; cis-(Homo)2-aconitate; cis-(Homo)3-aconitate; gamma-Glutamyltyramine; (5-Formylfuran-3-yl)methyl phosphate; [5-(Aminomethyl)furan-3-yl]methyl phosphate; [5-(Aminomethyl)furan-3-yl]methyl diphosphate; (4-{4-[2-(gamma-L-Glutamylamino)ethyl]phenoxymethyl}furan-2-yl)methanamine; 5-Amino-5-(4-hydroxybenzyl)-6-(D-ribitylimino)-5,6-dihydrouracil; Dehydro coenzyme F420-0; Enolpyruvoyl-2-diphospho-5'-guanosine

Modules complete in this genome
  Serine biosynthesis, glycerate-3P => serine (M00020)

Related pathways
  Glycolysis / Gluconeogenesis; Pentose phosphate pathway; Glycine, serine and threonine metabolism; Lysine biosynthesis; Glyoxylate and dicarboxylate metabolism; Riboflavin metabolism; Folate biosynthesis; Nitrogen metabolism; Sulfur metabolism
